# Cardiolipin Biosynthesis CL(13:0/13:0/23:0/25:0) (PW226921)

Organism: Homo sapiens
Category: Metabolic

## Summary
Cardiolipin (CL) is an important component of the inner mitochondrial membrane where it constitutes about 20% of the total lipid composition. It is essential for the optimal function of numerous enzymes that are involved in mitochondrial energy metabolism (Wikipedia). Cardiolipin biosynthesis occurs mainly in the mitochondria, but there also exists an alternative synthesis route for CDP-diacylglycerol that takes place in the endoplasmic reticulum. This second route may supplement this pathway. All membrane-localized enzymes are coloured dark green in the image. First, dihydroxyacetone phosphate (or glycerone phosphate) from glycolysis is used by the cytosolic enzyme glycerol-3-phosphate dehydrogenase [NAD(+)] to synthesize sn-glycerol 3-phosphate. Second, the mitochondrial outer membrane enzyme glycerol-3-phosphate acyltransferase esterifies an acyl-group to the sn-1 position of sn-glycerol 3-phosphate to form 1-acyl-sn-glycerol 3-phosphate (lysophosphatidic acid or LPA). Third, the enzyme 1-acyl-sn-glycerol-3-phosphate acyltransferase converts LPA into phosphatidic acid (PA or 1,2-diacyl-sn-glycerol 3-phosphate) by esterifying an acyl-group to the sn-2 position of the glycerol backbone. PA is then transferred to the inner mitochondrial membrane to continue cardiolipin synthesis. Fourth, magnesium-dependent phosphatidate cytidylyltransferase catalyzes the conversion of PA into CDP-diacylglycerol. Fifth, CDP-diacylglycerol--glycerol-3-phosphate 3-phosphatidyltransferase synthesizes phosphatidylglycerophosphate (PGP). Sixth, phosphatidylglycerophosphatase and protein-tyrosine phosphatase dephosphorylates PGP to form phosphatidylglycerol (PG). Last, cardiolipin synthase catalyzes the synthesis of cardiolipin by transferring a phosphatidyl group from a second CDP-diacylglycerol to PG. It requires a divalent metal cation cofactor.

## References
PMID 16678169, PMID 21173190, PMID 22409430, PMID 16460752